iML1515_NMN_ED_anaerobic (SystemsBioinformatics/CatProductsAnalysis): C4 photosynthetic carbon assimilation cycle, NAD-ME type
Organism: Escherichia coli str. K-12 substr. MG1655
2 reactions.
The model file names no subsystems; reactions are grouped by the subsystem or pathway that their identifiers have in BiGG, VMH, KEGG or MetaCyc, so a group may be only a fragment of its pathway.

Boundary reactions, extracellular space, leaves the system: L-Alanine; L-Aspartate.